draft (petemeng/metagenomics-best-practices): Amino Acid Metabolism
Organism: an organism or community that the file does not name
10 reactions and 4 genes.
The model file names no subsystems; reactions are grouped by the subsystem or pathway that their identifiers have in BiGG, VMH, KEGG or MetaCyc, so a group may be only a fragment of its pathway.

1. L-alanine dehydrogenase, EC 1.4.1.1
   L-Alanine + H2O + NAD+ -> H+ + NADH + Ammonium + Pyruvate  (cytosol)
   Genes: TRUNC_100__k141_20443_60

2. Aminopeptidase
   H2O + Proline-histidine-glutamine tripeptide -> L-Glutamate + L-Histidine + L-Proline  (cytosol)
   Genes: TRUNC_100__k141_13204_8

3. Ornithine transacetylase, EC 2.3.1.35
   N2-Acetyl-L-ornithine + L-Glutamate <-> N-Acetyl-L-glutamate + Ornithine  (cytosol)
   Genes: TRUNC_100__k141_42102_15

4. Aminopeptidase
   H2O + Serine-glutamine-glycine tripeptide -> L-Glutamate + Glycine + L-Serine  (cytosol)
   Genes: TRUNC_100__k141_13204_8

5. Cystathionine gamma-lyase
   O-Acetyl-L-serine + L-Homocysteine -> Acetate + L-Cystathionine + H+  (cytosol)

6. L-Aspartate 2-oxoglutarate aminotransferase
   L-Arogenate + Oxaloacetate <-> L-Aspartate + Prephenate + H+  (cytosol)

7. 5-methyltetrahydropteroyltriglutamate methyltransferase
   S-Adenosyl-L-homocysteine + H+ + 5 Methyltetrahydropteroyltri L glutamate C25H36N8O12 <-> S-Adenosyl-L-methionine + Tetrahydropteroyltri L glutamate C24H34N8O12  (cytosol)

8. Isobutyryl phosphotransacetylase
   Isobutyryl-CoA + Phosphate -> CoA + Isobutyryl phosphate  (cytosol)

9. Isobutyryl p acyl kinase
   ADP + Isobutyryl phosphate -> 2 methylpropanoic acid + ATP  (cytosol)
   Genes: TRUNC_100__k141_13204_22

10. 2 methylpropanoic acid transport H symport
   2 methylpropanoic acid [cytosol] + H+ [cytosol] <-> 2 methylpropanoic acid [extracellular space] + H+ [extracellular space]

Genes: TRUNC_100__k141_13204_22, TRUNC_100__k141_20443_60, TRUNC_100__k141_13204_8, TRUNC_100__k141_42102_15